beta-Alanine metabolism in Rhodopseudomonas palustris (strain HaA2)
Subsystem of Path2Models BMID000000140703, a genome-scale metabolic model of Rhodopseudomonas palustris (strain HaA2). It holds 12 reactions and 28 genes.
The model assigns no subsystems; reactions are grouped by the KEGG pathway of their KEGG reaction, so a group may be only a fragment of its pathway. Arrows are two-way because the pipeline did not curate directions.

- H2O + 4-ammoniobutanal + NAD(+) <=> 2 H(+) + NADH(2-) + 4-aminobutanoate in the intracellular. 4-aminobutanal:NAD+ 1-oxidoreductase (EC 1.2.1.-, 1.2.1.19, 1.2.1.3), encoded by RPB_3249.
- CoA + 3-oxopropanoate + NAD(+) <=> NADH(2-) + CO(2) + acetyl-CoA(4-) in the intracellular. 3-Oxopropanoate:NAD+ oxidoreductase (decarboxylating, CoA-acetylating) (EC 1.2.1.-, 1.2.1.18, 1.2.1.27), encoded by RPB_2117 or MetaCyc_GHF1_2141_MONOMER.
- H(+) + malonyl-CoA(5-) <=> CO(2) + acetyl-CoA(4-) in the intracellular. malonyl-CoA carboxy-lyase (acetyl-CoA-forming) (EC 4.1.1.9), encoded by RPB_0704.
- CO(2) + acetyl-CoA(4-) + NADPH <=> CoA + 3-oxopropanoate + NADP(+) in the intracellular. 3-Oxopropanoate:NADP+ oxidoreductase (decarboxylating, CoA-acetylating) (EC 1.2.1.-, 1.2.1.18), encoded by RPB_2117.
- 3-oxopropanoate + L-alanine zwitterion <=> beta-alanine zwitterion + pyruvate in the intracellular. L-Alanine:3-oxopropanoate aminotransferase (EC 2.6.1.18), encoded by RPB_1184 or RPB_3137 or MetaCyc_GHF1_1202_MONOMER.
- 3-oxopropanoate + L-glutamate <=> beta-alanine zwitterion + 2-oxoglutarate in the intracellular. beta-alanine:2-oxoglutarate aminotransferase (EC 2.6.1.19, 2.6.1.55), encoded by RPB_3137 or RPB_1184 or MetaCyc_GHF1_3180_MONOMER.
- H(+) + diphosphate(3-) + AMP + (R)-pantothenate <=> beta-alanine zwitterion + ATP + (R)-pantoate in the intracellular. (R)-Pantoate:beta-alanine ligase (AMP-forming) (EC 6.3.2.1), encoded by RPB_2388 or MetaCyc_GHF1_2419_MONOMER.
- H2O + 3-ammoniopropanal + NAD(+) <=> 2 H(+) + NADH(2-) + beta-alanine zwitterion in the intracellular. 3-aminopropanal:NAD+ oxidoreductase (EC 1.2.1.-, 1.2.1.19, 1.2.1.3, 1.2.1.5, 1.2.1.8), encoded by RPB_3249.
- H(+) + propionyl-CoA(4-) + FAD <=> H(+) + FADH2 + acryloyl-CoA(4-) in the intracellular. Propanoyl-CoA:(acceptor) 2,3-oxidoreductase (EC 1.3.8.7, 1.3.99.3), encoded by RPB_0216 or RPB_0559 or RPB_0992 or RPB_1146 or RPB_1238 or RPB_3267 or RPB_4074 or RPB_4606 or RPB_4641.
- H2O + acryloyl-CoA(4-) <=> 3-hydroxypropanoyl-CoA(4-) in the intracellular. 3-Hydroxypropionyl-CoA hydro-lyase (EC 4.2.1.116, 4.2.1.17), encoded by RPB_0701 or RPB_1240 or RPB_2121 or RPB_3557 or RPB_4604.
- H(+) + CoA + 3-hydroxypropanoate <=> 3-hydroxypropanoyl-CoA(4-) + H2O in the intracellular. R03158 (EC 3.1.2.4), encoded by RPB_1057 or RPB_1681 or RPB_2625.
- H2O + propane-1,3-diamine + dioxygen <=> NH4(+) + hydrogen peroxide + 3-ammoniopropanal in the intracellular. primary-amine oxidase (EC 1.4.3.21, 1.4.3.22, 1.4.3.6), encoded by RPB_1133.

Genes: RPB_3249, RPB_0216, RPB_0559, RPB_0992, RPB_1146, RPB_1238, RPB_3267, RPB_4074, RPB_4606, RPB_4641, RPB_0701, RPB_1240, RPB_2121, RPB_3557, RPB_4604, RPB_0704, RPB_2117, MetaCyc_GHF1_2141_MONOMER, RPB_1184, RPB_3137, MetaCyc_GHF1_1202_MONOMER, MetaCyc_GHF1_3180_MONOMER, RPB_2388, MetaCyc_GHF1_2419_MONOMER, RPB_1133, RPB_1057, RPB_1681, RPB_2625